Path2Models BMID000000140315: Lipopolysaccharide biosynthesis
Organism: Buchnera aphidicola subsp. Acyrthosiphon pisum (strain JF98)
2 reactions and 1 gene.
The model assigns no subsystems; reactions are grouped by the KEGG pathway of their KEGG reaction, so a group may be only a fragment of its pathway. Arrows are two-way because the pipeline did not curate directions.

1. D-glycero-beta-D-manno-heptose-7-phosphate aldose-ketose-isomerase, EC 5.3.1.28
   sedoheptulose 7-phosphate(2-) ⇌ D-glycero-beta-D-manno-heptose 7-phosphate  (intracellular)
   Genes: CWU_01645

2. D-glycero-alpha-D-manno-heptose 7-phosphate aldose-ketose-isomerase, EC 5.3.1.28
   sedoheptulose 7-phosphate(2-) ⇌ D-glycero-alpha-D-manno-heptose 7-phosphate  (intracellular)
   Genes: CWU_01645